One subsystem of The Consensus Genome-Scale Metabolic Model of Yeast (hongzhonglu/digital_cell_course), a genome-scale metabolic model of Saccharomyces cerevisiae S288C: 14 reactions.

reaction | equation | compartment | EC | gene rule | PMID
H2O transport, cytoplasm-mitochondrial membrane | H2O [cytoplasm] ⇌ H2O [mitochondrial membrane] | several | - | - | -
carbon dioxide transport, cytoplasm-mitochondrial membrane | carbon dioxide [cytoplasm] ⇌ carbon dioxide [mitochondrial membrane] | several | - | - | -
palmitoleoyl-CoA transport, cytoplasm-mitochondrial membrane | palmitoleoyl-CoA(4-) [cytoplasm] ⇌ palmitoleoyl-CoA(4-) [mitochondrial membrane] | several | - | - | -
oleoyl-CoA transport, cytoplasm-mitochondrial membrane | oleoyl-CoA [cytoplasm] ⇌ oleoyl-CoA [mitochondrial membrane] | several | - | - | -
diglyceride (1-16:0, 2-16:1) transport, mitochondrial membrane-cytoplasm | diglyceride (1-16:0, 2-16:1) [mitochondrial membrane] ⇌ diglyceride (1-16:0, 2-16:1) [cytoplasm] | several | - | - | -
diglyceride (1-16:1, 2-16:1) transport, mitochondrial membrane-cytoplasm | diglyceride (1-16:1, 2-16:1) [mitochondrial membrane] ⇌ diglyceride (1-16:1, 2-16:1) [cytoplasm] | several | - | - | -
diglyceride (1-18:0, 2-16:1) transport, mitochondrial membrane-cytoplasm | diglyceride (1-18:0, 2-16:1) [mitochondrial membrane] ⇌ diglyceride (1-18:0, 2-16:1) [cytoplasm] | several | - | - | -
diglyceride (1-18:1, 2-16:1) transport, mitochondrial membrane-cytoplasm | diglyceride (1-18:1, 2-16:1) [mitochondrial membrane] ⇌ diglyceride (1-18:1, 2-16:1) [cytoplasm] | several | - | - | -
diglyceride (1-16:0, 2-18:1) transport, mitochondrial membrane-cytoplasm | diglyceride (1-16:0, 2-18:1) [mitochondrial membrane] ⇌ diglyceride (1-16:0, 2-18:1) [cytoplasm] | several | - | - | -
diglyceride (1-16:1, 2-18:1) transport, mitochondrial membrane-cytoplasm | diglyceride (1-16:1, 2-18:1) [mitochondrial membrane] ⇌ diglyceride (1-16:1, 2-18:1) [cytoplasm] | several | - | - | -
palmitate transport, mitochondrial membrane-cytoplasm | palmitate [mitochondrial membrane] ⇌ palmitate [cytoplasm] | several | - | - | -
stearate transport, mitochondrial membrane-cytoplasm | stearate [mitochondrial membrane] ⇌ stearate [cytoplasm] | several | - | - | -
phosphatidylglycerol transport | phosphatidylglycerol backbone [mitochondrial membrane] → phosphatidylglycerol backbone [cytoplasm] | several | - | - | -
cardiolipin transport | cardiolipin backbone [mitochondrial membrane] → cardiolipin backbone [cytoplasm] | several | - | - | -

Subsystem: Transport [c, mm]